catechol degradation to beta-ketoadipate in Pseudomonas putida KT2440
Subsystem of RA8 (SystemsBioinformatics/pub-data), a genome-scale metabolic model of Pseudomonas putida KT2440. It holds 4 reactions and 6 genes.

- catechol + oxygen => cis,cis-muconate + 2 H+ in the system. catechol-1,2-dioxygenase;catechol 1,2-dioxygenase (EC 1.13.11.1), encoded by PP_3166 or PP_3713.
- cis,cis-muconate + H+ => (+)-muconolactone in the system. muconate cycloisomerase;2,5-dihydro-5-oxofuran-2-acetate lyase (decyclizing);(+)-muconolactone cycloisomerase (EC 5.5.1.1), encoded by PP_3715. PMID 17172348.
- (+)-muconolactone => (4,5-dihydro-5-oxofuran-2-yl)-acetate in the system. muconolactone isomerase (EC 5.3.3.4), encoded by PP_3714.
- (4,5-dihydro-5-oxofuran-2-yl)-acetate + H2O => 3-oxoadipate + H+ in the system. beta-ketoadipate enol-lactone hydrolase (EC 3.1.1.24), encoded by PP_1380 or PP_3645.

Genes: PP_1380, PP_3645, PP_3714, PP_3715, PP_3166, PP_3713